One subsystem of Enterobacter-Hormaechei (paromita98/RECONSTRUCTION-OF-GENOME-SCALE-METABOLIC-MODEL), a genome-scale metabolic model of Enterobacter hormaechei: 19 reactions and 4 genes.

1. ATP:2'-deoxy-5-hydroxymethylcytidine-5'-diphosphate phosphotransferase, EC 2.7.4.6
   ATP + 2'-Deoxy-5-hydroxymethylcytidine-5'-diphosphate <=> ADP + 2'-Deoxy-5-hydroxymethylcytidine-5'-triphosphate  (cytosol)
   Genes: NZ_CP035385_1_3458865_3458437

2. ATP:UDP phosphotransferase, EC 2.7.4.6
   ATP + UDP <=> ADP + UTP  (cytosol)
   Genes: NZ_CP035385_1_3458865_3458437

3. ATP:GDP phosphotransferase, EC 2.7.4.6
   ATP + GDP <=> ADP + GTP  (cytosol)
   Genes: NZ_CP035385_1_3458865_3458437

4. ATP:nucleoside-diphosphate phosphotransferase, EC 2.7.4.6
   ATP + NDP <=> ADP + NTP  (cytosol)
   Genes: NZ_CP035385_1_3458865_3458437

5. ATP:CDP phosphotransferase, EC 2.7.4.6
   ATP + CDP <=> ADP + CTP  (cytosol)
   Genes: NZ_CP035385_1_3458865_3458437

6. ATP:IDP phosphotransferase, EC 2.7.4.6
   ATP + IDP <=> ADP + ITP  (cytosol)
   Genes: NZ_CP035385_1_3458865_3458437

7. IMP:NAD+ oxidoreductase, EC 1.1.1.205, 1.2.1.14
   H2O + NAD + IMP <=> H+ + NADH + XMP  (cytosol)
   Genes: NZ_CP035385_1_3444824_3443373

8. Xanthosine-5'-phosphate:ammonia ligase (AMP-forming), EC 6.3.5.2, 6.3.4.1
   NH3 + ATP + XMP => PPi + 3 H+ + AMP + GMP  (cytosol)
   Genes: NZ_CP035385_1_3443295_3441721

9. ATP:GMP phosphotransferase, EC 2.7.4.8
   H+ + ATP + GMP <=> ADP + GDP  (cytosol)
   Genes: NZ_CP035385_1_122656_122036

10. Xanthosine-5'-phosphate:L-glutamine amido-ligase (AMP-forming), EC 6.3.5.2, 6.3.4.1
   H2O + ATP + L-Glutamine + XMP => PPi + 3 H+ + L-Glutamate + AMP + GMP  (cytosol)
   Genes: NZ_CP035385_1_3443295_3441721

11. ATP:dADP phosphotransferase, EC 2.7.4.6
   ATP + dADP <=> ADP + dATP  (cytosol)
   Genes: NZ_CP035385_1_3458865_3458437

12. ATP:(d)GMP phosphotransferase, EC 2.7.4.8
   H+ + ATP + dGMP <=> ADP + dGDP  (cytosol)
   Genes: NZ_CP035385_1_122656_122036

13. ATP:dGDP phosphotransferase, EC 2.7.4.6
   ATP + dGDP <=> ADP + dGTP  (cytosol)
   Genes: NZ_CP035385_1_3458865_3458437

14. ATP:dTDP phosphotransferase, EC 2.7.4.6
   ATP + dTDP <=> ADP + TTP  (cytosol)
   Genes: NZ_CP035385_1_3458865_3458437

15. ATP:dCDP phosphotransferase, EC 2.7.4.6
   ATP + dCDP <=> ADP + dCTP  (cytosol)
   Genes: NZ_CP035385_1_3458865_3458437

16. ATP:dUDP phosphotransferase, EC 2.7.4.6
   ATP + dUDP <=> ADP + dUTP  (cytosol)
   Genes: NZ_CP035385_1_3458865_3458437

17. ATP:dIDP phosphotransferase, EC 2.7.4.6
   ATP + dIDP <=> ADP + dITP  (cytosol)
   Genes: NZ_CP035385_1_3458865_3458437

18. 6-thioinosine 5'-monophosphate:NAD+ oxidoreductase, EC 1.1.1.205, 1.2.1.14
   H2O + NAD + 6-Thioinosine 5'-monophosphate <=> H+ + NADH + 6-Thioxanthine 5'-monophosphate  (cytosol)
   Genes: NZ_CP035385_1_3444824_3443373

19. 6-thioxanthine 5'-monophosphate:L-glutamine amido-ligase (AMP-forming), EC 6.3.5.2, 6.3.4.1
   H2O + ATP + L-Glutamine + 6-Thioxanthine 5'-monophosphate => PPi + 3 H+ + L-Glutamate + AMP + 6-Thioguanosine monophosphate  (cytosol)
   Genes: NZ_CP035385_1_3443295_3441721

Subsystem: guanosine ribonucleotides de novo biosynthesis